N-glycan degradation in Bifidobacterium adolescentis L2 32
Subsystem of AGORA2 Bifidobacterium adolescentis L2 32, a genome-scale metabolic model of Bifidobacterium adolescentis L2 32, version 2.01. It holds 5 reactions and 26 genes.

1. 1-beta-Aspartyl-N-acetyl-D-glucosaminylamine L-asparaginohydrolase
   N4-(Acetyl-Beta-D-Glucosaminyl)Asparagine + H2O <-> N-acetyl-D-glucosamine + L-asparagine  (cytosol)
   Genes: WP_011743236.1

2. alpha-L-fucoside fucohydrolase
   alpha-L-Fucoside + H2O <-> L-fucose + alcohol  (cytosol)
   Genes: WP_033499548.1 or BIFADO_RS10030

3. Acylneuraminyl hydrolase
   N-acetylneuraminate + GT1b <-> GQ1 + H2O  (cytosol)
   Genes: WP_003808939.1 or BIFADO_RS00220 or WP_003806599.1 or WP_003811084.1 or BIFADO_RS00225 or BIFADO_RS09765 or BIFADO_RS01540

4. Acylneuraminyl hydrolase
   N-acetylneuraminate + D-galactosyl-N-acylsphingosine + H+ <-> N-Acetylneuraminyl-Galactosylceramide + H2O  (cytosol)
   Genes: BIFADO_RS00220 or WP_003808939.1 or WP_003811084.1 or BIFADO_RS09765 or BIFADO_RS00225 or BIFADO_RS01540 or WP_003806599.1

5. D-Galactosyl-N-acetyl-D-galactosaminyl-(N-acetylneuraminyl)-D- galactosyl-D-glucosylceramide galactohydrolase
   ganglioside GM1 + H2O <-> N-Acetyl-D-galactosaminyl-1,4-beta-N-acetylneuraminyl-2,3-alpha-D- galactosyl-1,4-beta-D-glucosylceramide + D-Galactose  (cytosol)
   Genes: WP_034983925.1 or WP_003806520.1 or WP_003808357.1 or WP_034984479.1 or BIFADO_RS00295 or WP_003811116.1 or BIFADO_RS09845 or BIFADO_RS03880 or BIFADO_RS00130 or BIFADO_RS00320 or BIFADO_RS07100 or BIFADO_RS00280 or BIFADO_RS10075 or BIFADO_RS07095 or WP_003806585.1 or WP_003809792.1